Path2Models BMID000000140537: Aminoacyl-tRNA biosynthesis
Organism: Tropheryma whipplei (strain TW08/27)
22 reactions and 24 genes.
The model assigns no subsystems; reactions are grouped by the KEGG pathway of their KEGG reaction, so a group may be only a fragment of its pathway. Arrows are two-way because the pipeline did not curate directions.

- (6S)-5,6,7,8-tetrahydrofolate + N-formylmethionyl-tRNA(fMet) ⇌ 10-formyltetrahydrofolate(2-) + Met-tRNA(Met) in the intracellular. 10-Formyltetrahydrofolate:L-methionyl-tRNA N-formyltransferase (EC 2.1.2.9), encoded by TW_RS02195 [TW411].
- H(+) + diphosphate(3-) + AMP + Met-tRNA(Met) ⇌ ATP + L-methionine zwitterion + tRNA(Met) in the intracellular. L-Methionine:tRNAMet ligase (AMP-forming) (EC 6.1.1.10), encoded by TW_RS04200 [TW775].
- H(+) + ATP + L-cysteine zwitterion + tRNA(Cys) ⇌ diphosphate(3-) + AMP + L-cysteinyl-tRNA(Cys) in the intracellular. L-Cysteine:tRNA(Cys) ligase (AMP-forming) (EC 6.1.1.16), encoded by cysS [TW423] or TW_RS02425 [TW456].
- ATP + L-glutamate + tRNA(Glu) ⇌ diphosphate(3-) + AMP + L-glutamyl-tRNA(Glu) in the intracellular. L-glutamate:tRNA(Glu) ligase (AMP-forming) (EC 6.1.1.17, 6.1.1.24), encoded by gltX [TW563].
- H2O + ATP + L-glutamine zwitterion + L-glutamyl-tRNA(Glu) ⇌ 2 H(+) + ADP + L-glutamate + Gln-tRNA(Gln) + phosphate in the intracellular. Glu-tRNA(Gln):L-glutamine amido-ligase(ADP-forming) (EC 6.3.5.7), encoded by TW_RS01885 [TW355] or gatA [TW356] or gatB [TW357].
- H2O + ATP + L-glutamine zwitterion + L-aspartyl-tRNA(Asn) ⇌ 2 H(+) + ADP + L-glutamate + Asn-tRNA(Asn) + phosphate in the intracellular. Asp-tRNA(Asn):L-glutamine amido-ligase (ADP-forming) (EC 6.3.5.6), encoded by TW_RS01885 [TW355] or gatA [TW356] or gatB [TW357].
- H(+) + diphosphate(3-) + AMP + L-isoleucyl-tRNA(Ile) ⇌ L-isoleucine zwitterion + ATP + tRNA(Ile) in the intracellular. L-Isoleucine:tRNA(Ile) ligase (AMP-forming) (EC 6.1.1.5), encoded by ileS [TW287].
- H(+) + diphosphate(3-) + AMP + L-histidyl-tRNA(His) ⇌ L-histidine zwitterion + ATP + tRNA(His) in the intracellular. L-Histidine:tRNA(His) ligase (AMP-forming) (EC 6.1.1.21), encoded by hisS [TW794].
- H(+) + diphosphate(3-) + AMP + L-phenylalanyl-tRNA(Phe) ⇌ ATP + tRNA(Phe) + L-phenylalanine in the intracellular. L-Phenylalanine:tRNA(Ala) ligase (AMP-forming) (EC 6.1.1.20), encoded by TW_RS03300 [TW604] or pheS [TW605].
- 2 H(+) + diphosphate(3-) + AMP + Arg-tRNA(Arg) ⇌ ATP + L-argininium(1+) + tRNA(Arg) in the intracellular. L-Arginine:tRNA(Arg) ligase (AMP-forming) (EC 6.1.1.19), encoded by argS [TW419].
- H(+) + diphosphate(3-) + AMP + glycyl-tRNA(Gly) ⇌ glycine + ATP + tRNA(Gly) in the intracellular. glycine:tRNA(Gly) ligase (AMP-forming) (EC 6.1.1.14), encoded by TW_RS01415 [TW262].
- ATP + L-aspartate(1-) + tRNA(Asp) ⇌ diphosphate(3-) + AMP + L-aspartyl-tRNA(Asn) in the intracellular. L-Aspartate:tRNA(Asp) ligase (AMP-forming) (EC 6.1.1.12, 6.1.1.23), encoded by aspS [TW766].
- H(+) + diphosphate(3-) + AMP + L-seryl-tRNA(Ser) ⇌ ATP + L-serine + tRNA(Ser) in the intracellular. L-Serine:tRNA(Ser) ligase (AMP-forming) (EC 6.1.1.11), encoded by serS [TW740].
- H(+) + ATP + L-serine + tRNA(Sec) ⇌ diphosphate(3-) + AMP + L-seryl-tRNA(Sec) in the intracellular. L-serine:tRNASec ligase (AMP-forming) (EC 6.1.1.11), encoded by serS [TW740].
- H(+) + diphosphate(3-) + AMP + L-valyl-tRNA(Val) ⇌ L-valine zwitterion + ATP + tRNA(Val) in the intracellular. L-Valine:tRNAVal ligase (AMP-forming) (EC 6.1.1.9), encoded by valS [TW286].
- H(+) + diphosphate(3-) + AMP + Ala-tRNA(Ala) ⇌ ATP + L-alanine zwitterion + tRNA(Ala) in the intracellular. L-Alanine:tRNA(Ala) ligase (AMP-forming) (EC 6.1.1.7), encoded by alaS [TW393].
- H(+) + ATP + L-lysinium(1+) + MNXM95609 ⇌ diphosphate(3-) + AMP + L-lysyl-tRNA(Lys) in the intracellular. L-Lysine:tRNALys ligase (AMP-forming) (EC 6.1.1.6), encoded by lysS [TW072].
- H(+) + diphosphate(3-) + AMP + Leu-tRNA(Leu) ⇌ L-leucine zwitterion + ATP + tRNA(Leu) in the intracellular. L-Leucine:tRNA(Leu) ligase (AMP-forming) (EC 6.1.1.4), encoded by leuS [TW385].
- H(+) + diphosphate(3-) + AMP + L-threonyl-tRNA(Thr) ⇌ L-threonine zwitterion + ATP + tRNA(Thr) in the intracellular. L-Threonine:tRNA(Thr) ligase (AMP-forming) (EC 6.1.1.3), encoded by thrS [TW508].
- H(+) + diphosphate(3-) + AMP + L-tryptophyl-tRNA(Trp) ⇌ ATP + tRNA(Trp) + L-tryptophan zwitterion in the intracellular. L-Tryptophan -tRNA(Trp) ligase (AMP-forming) (EC 6.1.1.2), encoded by trpS [TW705].
- H(+) + diphosphate(3-) + AMP + L-tyrosyl-tRNA(Tyr) ⇌ ATP + L-tyrosine zwitterion + tRNA(Tyr) in the intracellular. L-Tyrosine:tRNA(Tyr) ligase (AMP-forming) (EC 6.1.1.1), encoded by tyrS [TW603].
- H(+) + diphosphate(3-) + AMP + L-prolyl-tRNA(Pro) ⇌ L-proline + ATP + tRNA(Pro) in the intracellular. L-proline:tRNA(Pro) ligase (AMP-forming) (EC 6.1.1.15), encoded by TW_RS03215 [TW588].

Genes: TW_RS02195, gltX, ileS, hisS, TW_RS03300, pheS, argS, cysS, TW_RS02425, TW_RS01415, aspS, serS, TW_RS04200, valS, alaS, lysS, leuS, thrS, trpS, tyrS, TW_RS03215, TW_RS01885, gatA, gatB